Lipopolysaccharide biosynthesis in Bacteroidales bacterium UBA3764
Subsystem of 1950516.0 (lanl/friendlyNets), a genome-scale metabolic model of Bacteroidales bacterium UBA3764. It holds 20 reactions and 13 genes.
The model file names no subsystems; reactions are grouped by the subsystem or pathway that their identifiers have in BiGG, VMH, KEGG or MetaCyc, so a group may be only a fragment of its pathway.

- H2O + Phosphoenolpyruvate + D-Arabinose5-phosphate -> 3-Deoxy-D-manno-octulosonate8-phosphate + Phosphate in the cytosol. phosphoenolpyruvate:D-arabinose-5-phosphate C-(1-carboxyvinyl)transferase (phosphate-hydrolysing, 2-carboxy-2-oxoethyl-forming) (EC 2.5.1.55, 4.1.2.16), encoded by MDA3821803.1.
- H2O + 3-Deoxy-D-manno-octulosonate8-phosphate -> Phosphate + KDO in the cytosol. 3-Deoxy-D-manno-octulosonate-8-phosphate 8-phosphohydrolase (EC 3.1.3.45), no gene assigned.
- KDO + CTP -> CMP-KDO + PPi + H+ in the cytosol. CTP:3-deoxy-D-manno-octulosonate cytidylyltransferase (EC 2.7.7.38), encoded by MDA3823453.1.
- KDO-lipid IV(A) + CMP-KDO -> CMP + H+ + kdo2-lipid iva in the cytosol. CMP-3-deoxy-D-manno-oct-2-ulosonate:(KDO)-lipid IVA 3-deoxy-D-manno-oct-2-ulosonate transferase (EC 2.4.99.13), no gene assigned.
- kdo2-lipid iva + Dodecanoyl-ACP -> Lauroyl-KDO2-lipid IV(A) + ACP in the cytosol. Endotoxin Synthesis (lauroyl transferase) (EC 2.3.1.-, 2.3.1.241), no gene assigned.
- Lauroyl-KDO2-lipid IV(A) + Myristoyl-ACP -> kdo2-lipid a + ACP in the cytosol. Endotoxin Synthesis (myristoyl transferase) (EC 2.3.1.-), no gene assigned.
- CMP-KDO + Lipid IV(A) -> CMP + H+ + KDO-lipid IV(A) in the cytosol. CMP-3-deoxy-D-manno-oct-2-ulosonate:lipid IVA 3-deoxy-D-manno-oct-2-ulosonate transferase (EC 2.4.99.12), no gene assigned.
- Sedoheptulose7-phosphate <-> D-Glycero-D-manno-heptose7-phosphate in the cytosol. D-glycero-beta-D-manno-heptose-7-phosphate aldose-ketose-isomerase (EC 5.3.1.28), encoded by MDA3821616.1.
- D-Glycero-D-manno-heptose7-phosphate + ATP -> D-Glycero-D-manno-heptose1-7-bisphosphate + ADP + H+ in the cytosol. ATP:D-glycero-beta-D-manno-heptose 7-phosphate 1-phosphotransferase (EC 2.7.1.167), encoded by MDA3823688.1 or MDA3823688.1.
- H2O + D-Glycero-D-manno-heptose1-7-bisphosphate -> D-Glycero-D-manno-heptose1-phosphate + Phosphate in the cytosol. D-glycero-beta-D-manno-heptose 1,7-bisphosphate 7-phosphohydrolase (EC 3.1.3.82), encoded by MDA3823412.1.
- ATP + D-Glycero-D-manno-heptose1-phosphate -> ADP-D-glycero-D-manno-heptose + PPi in the cytosol. ATP:D-glycero-beta-D-manno-heptose 1-phosphate adenylyltransferase (EC 2.7.7.70), encoded by MDA3823688.1 or MDA3823688.1.
- ADP-D-glycero-D-manno-heptose <-> ADP-L-glycero-D-manno-heptose in the cytosol. ADP-D-glycero-D-manno-heptose 6-epimerase (EC 5.1.3.20), encoded by MDA3822947.1.
- UDP-N-acetylglucosamine + H+ + HMA -> UDP-3-O-(beta-hydroxymyristoyl)-N-acetylglucosamine + ACP in the cytosol. (R)-3-Hydroxytetradecanoly-[acyl-carrier-protein]:UDP-N-acetyl-glucosamine 3-O-(3-hydroxytetradecanoyl)transferase (EC 2.3.1.129), encoded by MDA3821338.1.
- UDP-3-O-(beta-hydroxymyristoyl)-N-acetylglucosamine + H2O <-> Acetate + UDP-3-O-(beta-hydroxymyristoyl)-D-glucosamine in the cytosol. UDP-3-O-[(3R)-3-hydroxymyristoyl]-N-acetylglucosamine amidohydrolase (EC 3.5.1.108), encoded by MDA3822730.1.
- UDP-3-O-(beta-hydroxymyristoyl)-D-glucosamine + HMA -> UDP-2,3-bis(3-hydroxytetradecanoyl)glucosamine + ACP in the cytosol. (3R)-3-hydroxymyristoyl-[acyl-carrier protein]:UDP-3-O-[(3R)-3-hydroxymyristoyl]-alpha-D-glucosamine N-acetyltransferase (EC 2.3.1.191), encoded by MDA3822731.1 or MDA3821340.1.
- UDP-2,3-bis(3-hydroxytetradecanoyl)glucosamine + Lipid X <-> UDP + Lipid A disaccharide in the cytosol. UDP-2,3-bis(3-hydroxytetradecanoyl)glucosamine:2,3-bis-(3-hydroxytetradecanoyl)-alpha-D-glucosaminyl-1-phosphate 2,3-bis(3-hydroxytetradecanoyl)-glucosaminyltransferase (EC 2.4.1.182), encoded by MDA3822572.1.
- Lipid A disaccharide + ATP -> Lipid IV(A) + ADP + H+ in the cytosol. ATP:2,3,2',3'-tetrakis(3-hydroxytetradecanoyl)-D-glucosaminyl-beta-D-1,6-glucosaminyl-alpha-phosphate 4-O'-phosphotransferase (EC 2.7.1.130), encoded by MDA3823820.1.
- H2O + UDP-2,3-bis(3-hydroxytetradecanoyl)glucosamine -> 2 H+ + UMP + Lipid X in the cytosol. UDP-2,3-bis[(3R)-3-hydroxymyristoyl]-alpha-D-glucosamine 2,3-bis[(3R)-3-hydroxymyristoyl]-beta-D-glucosaminyl 1-phosphate phosphohydrolase (EC 3.6.1.54), no gene assigned.
- Sedoheptulose7-phosphate <-> (5R)-5-[(1R)-1-hydroxy-2-(phosphonatooxy)ethyl]-alpha-D-lyxopyranose in the cytosol. D-glycero-alpha-D-manno-heptose 7-phosphate aldose-ketose-isomerase (EC 5.3.1.28), encoded by MDA3821616.1.
- ATP + (5R)-5-[(1R)-1-hydroxy-2-(phosphonatooxy)ethyl]-alpha-D-lyxopyranose -> (5R)-5-[(1R)-1-hydroxy-2-(phosphonatooxy)ethyl]-1-O-phosphonato-alpha-D-lyxopyranose + ADP + H+ in the cytosol. ATP:D-glycero-alpha-D-manno-heptose 7-phosphate 1-phosphotransferase (EC 2.7.1.168), encoded by MDA3822693.1.

Genes: MDA3823820.1, MDA3821803.1, MDA3823688.1, MDA3823412.1, MDA3822572.1, MDA3822731.1, MDA3821340.1, MDA3821616.1, MDA3822730.1, MDA3823453.1, MDA3821338.1, MDA3822947.1, MDA3822693.1